EMBL GEMs Corynebacterium aurimucosum ATCC 700975: Sulfur metabolism
Organism: Corynebacterium aurimucosum ATCC 700975
5 reactions and 4 genes.
The model file names no subsystems; reactions are grouped by the subsystem or pathway that their identifiers have in BiGG, VMH, KEGG or MetaCyc, so a group may be only a fragment of its pathway.

1. Adenosine 5'-phosphosulfate reductase; (APSR), EC 1.8.4.10
   Adenosine 5'-phosphosulfate + Reduced thioredoxin => AMP + 2 H+ + Sulfite + Oxidized thioredoxin  (cytosol)
   Genes: CAURI_RS12205 [WP_010188639_1]

2. FMNH2 dependent monooxygenase (FDMOtau)
   Reduced FMN + O2 + Taurine => Aminoacetaldehyde + FMN + H+ + H2O + Sulfite  (cytosol)

3. Aminoacetaldehyde oxidation (ALDD31)
   Aminoacetaldehyde + H2O + NAD+ => Glycine + 2 H+ + NADH  (cytosol)
   Genes: exaC [WP_010188677_1]

4. MSHAMID
   H2O + Bimane conjugated mycothiol (mtb) => 1D-myo-inositol 2-deoxy-D-glucopyranoside + Acetyl-cystine-bimane  (cytosol)
   Genes: mca [WP_010187366_1]

5. Mycothiol synthase (MSHS)
   Acetyl-CoA + Cys-1D-myo-inositol 2-deoxy-D-glucopyranoside => CoA + Mycothiol (reduced)  (cytosol)
   Genes: mshD [WP_010189012_1]

Genes: exaC, CAURI_RS12205, mca, mshD